Purine metabolism in Escherichia coli (genome 562.59215)
Subsystem of BiGGr 562_59215, a genome-scale metabolic model of Escherichia coli (genome 562.59215). It holds 3 reactions and 2 genes.
The model file names no subsystems; reactions are grouped by the subsystem or pathway that their identifiers have in BiGG, VMH, KEGG or MetaCyc, so a group may be only a fragment of its pathway.

- GTP(4-) → 3',5'-cyclic GMP(1-) + diphosphate(3-) in the cytosol. guanylate cyclase (EC 4.6.1.1, 4.6.1.2), no gene assigned.
- guanosine 3'-diphosphate 5'-triphosphate(7-) + H2O → hydron + phosphate + guanosine 3',5'-bis(diphosphate)(6-) in the cytosol. guanosine-5'-triphosphate,3'-diphosphate diphosphatase (EC 3.6.1.11, 3.6.1.40), encoded by OOONHCIN_04537.
- guanine + H2O + hydron → ammonium + 7H-xanthine in the cytosol. guanine deaminase (EC 3.5.4.3), encoded by OOONHCIN_00323.